Transport, extracellular in an organism or community that the file does not name
Subsystem of BC01_53 (blhansen/GEM_method_review), a genome-scale metabolic model of an organism or community that the file does not name. It holds 152 reactions and 101 genes.
The model file names no subsystems; reactions are grouped by the subsystem or pathway that their identifiers have in BiGG, VMH, KEGG or MetaCyc, so a group may be only a fragment of its pathway.

1. 2-hydroxybutyrate cotransport with proton (2HBt2)
   2-hydroxybutyric acid [extracellular space] + H+ [extracellular space] ⇌ 2-hydroxybutyric acid [cytoplasm] + H+ [cytoplasm]
   Genes: HGNC:10922 or HGNC:10924 or HGNC:10928

2. 4-aminobutyrate reversible transport in via proton symport (ABUTt2r)
   gamma-aminobutyric acid [extracellular space] + H+ [extracellular space] ⇌ gamma-aminobutyric acid [cytoplasm] + H+ [cytoplasm]
   Genes: HGNC:18761

3. 4-aminobutyrate reversible transport in via sodium symport (1:2) (ABUTt4_2_r)
   gamma-aminobutyric acid [extracellular space] + 2 sodium(1+) [extracellular space] ⇌ gamma-aminobutyric acid [cytoplasm] + 2 sodium(1+) [cytoplasm]
   Genes: HGNC:11042 or HGNC:11044 or HGNC:11045 or HGNC:11046

4. GABA transport by BGT (GABABGTtc)
   gamma-aminobutyric acid [extracellular space] + chloride [extracellular space] + sodium(1+) [extracellular space] ⇌ gamma-aminobutyric acid [cytoplasm] + chloride [cytoplasm] + sodium(1+) [cytoplasm]
   Genes: HGNC:11045

5. K+-Cl- cotransporter (NH4+) (KCC2t)
   chloride [extracellular space] + ammonium [extracellular space] ⇌ chloride [cytoplasm] + ammonium [cytoplasm]
   Genes: HGNC:10913 or HGNC:10914 or HGNC:10915

6. bicarbonate transport (HCl/NaHCO3 exchange) (NAHCO3_HCLt)
   chloride [cytoplasm] + H+ [cytoplasm] + hydrogencarbonate [extracellular space] + sodium(1+) [extracellular space] ⇌ chloride [extracellular space] + H+ [extracellular space] + hydrogencarbonate [cytoplasm] + sodium(1+) [cytoplasm]
   Genes: HGNC:11034 or HGNC:13811

7. chloride transport via formate countertransport (CLFORtex)
   chloride [extracellular space] + 2 formate [cytoplasm] → chloride [cytoplasm] + 2 formate [extracellular space]
   Genes: HGNC:8818

8. Na+-K+-Cl- cotransport (NH4+) (NKCC2t)
   2 chloride [extracellular space] + sodium(1+) [extracellular space] + ammonium [extracellular space] ⇌ 2 chloride [cytoplasm] + sodium(1+) [cytoplasm] + ammonium [cytoplasm]
   Genes: HGNC:10910 or HGNC:10911

9. Na+-K+-Cl- cotransport (NKCCt)
   2 chloride [extracellular space] + potassium(1+) [extracellular space] + sodium(1+) [extracellular space] ⇌ 2 chloride [cytoplasm] + potassium(1+) [cytoplasm] + sodium(1+) [cytoplasm]
   Genes: HGNC:10910 or HGNC:10911

10. glycine reversible transport via sodium and chloride symport (3:1:1) (GLYt7_311_r)
   chloride [extracellular space] + glycine [extracellular space] + 3 sodium(1+) [extracellular space] ⇌ chloride [cytoplasm] + glycine [cytoplasm] + 3 sodium(1+) [cytoplasm]
   Genes: HGNC:11051

11. glycine reversible transport via proton symport (GLYt2r)
   glycine [extracellular space] + H+ [extracellular space] ⇌ glycine [cytoplasm] + H+ [cytoplasm]
   Genes: HGNC:18761 or HGNC:18762

12. transport of Glycine into the cell coupled with co-transport with Sodium and counter transport with proton by SNAT5 transporter. (GLYSNAT5tc)
   glycine [extracellular space] + H+ [cytoplasm] + sodium(1+) [extracellular space] ⇌ glycine [cytoplasm] + H+ [extracellular space] + sodium(1+) [cytoplasm]
   Genes: HGNC:18070

13. AKG transport via sodium symport (AKGt4_3)
   2-oxoglutarate(2-) [extracellular space] + 3 sodium(1+) [extracellular space] ⇌ 2-oxoglutarate(2-) [cytoplasm] + 3 sodium(1+) [cytoplasm]
   Genes: HGNC:14430

14. Major Facilitator(MFS) TCDB:2.A.1.13.1 (r2093)
   2-oxoglutarate(2-) [cytoplasm] + pyruvate [extracellular space] ⇌ 2-oxoglutarate(2-) [extracellular space] + pyruvate [cytoplasm]

15. Major Facilitator(MFS) TCDB:2.A.1.13.1 (r2101)
   acetate [cytoplasm] + 2-oxoglutarate(2-) [extracellular space] ⇌ acetate [extracellular space] + 2-oxoglutarate(2-) [cytoplasm]

16. acetate reversible transport via proton symport (ACt2r)
   acetate [extracellular space] + H+ [extracellular space] ⇌ acetate [cytoplasm] + H+ [cytoplasm]

17. Major Facilitator(MFS) TCDB:2.A.1.13.1 (r2102)
   2-oxoglutarate(2-) [extracellular space] + formate [cytoplasm] ⇌ 2-oxoglutarate(2-) [cytoplasm] + formate [extracellular space]

18. Major Facilitator(MFS) TCDB:2.A.1.13.1 (r2103)
   2-oxoglutarate(2-) [extracellular space] + propionate [cytoplasm] ⇌ 2-oxoglutarate(2-) [cytoplasm] + propionate [extracellular space]

19. Major Facilitator(MFS) TCDB:2.A.1.13.1 (r2105)
   2-oxoglutarate(2-) [extracellular space] + (S)-lactate [cytoplasm] ⇌ 2-oxoglutarate(2-) [cytoplasm] + (S)-lactate [extracellular space]

20. folate transport by OAT1 (FOLOAT1tc)
   2-oxoglutarate(2-) [cytoplasm] + folic acid [extracellular space] + sodium(1+) [extracellular space] ⇌ 2-oxoglutarate(2-) [extracellular space] + folic acid [cytoplasm] + sodium(1+) [cytoplasm]
   Genes: HGNC:10970

21. folate transport via anion exchange (FOLt2)
   folic acid [extracellular space] + H2O [cytoplasm] ⇌ folic acid [cytoplasm] + H2O [extracellular space]
   Genes: HGNC:10937

22. folate transport by OATS (FOLOAT2tc)
   folic acid [extracellular space] + sulfate [cytoplasm] ⇌ folic acid [cytoplasm] + sulfate [extracellular space]
   Genes: HGNC:10971 or HGNC:10972 or HGNC:18120

23. folate transport by OATP (FOLOATPtc)
   folic acid [extracellular space] + hydrogencarbonate [cytoplasm] ⇌ folic acid [cytoplasm] + hydrogencarbonate [extracellular space]
   Genes: HGNC:10956 or HGNC:10959

24. bilirubin transport via bicarbonate countertransport (BILIRUBt2)
   bilirubin(2-) [extracellular space] + hydrogencarbonate [cytoplasm] ⇌ bilirubin(2-) [cytoplasm] + hydrogencarbonate [extracellular space]
   Genes: HGNC:10959

25. Resistance-Nodulation-Cell Division (RND) TCDB:2.A.60.1.14 (r2193)
   bilirubin(2-) [extracellular space] + glutathionate(1-) [cytoplasm] + hydrogencarbonate [cytoplasm] ⇌ bilirubin(2-) [cytoplasm] + glutathionate(1-) [extracellular space] + hydrogencarbonate [extracellular space]
   Genes: HGNC:10956

26. Resistance-Nodulation-Cell Division (RND) TCDB:2.A.60.1.14 (r2143)
   lithocholate [extracellular space] + glutathionate(1-) [cytoplasm] + hydrogencarbonate [cytoplasm] ⇌ lithocholate [cytoplasm] + glutathionate(1-) [extracellular space] + hydrogencarbonate [extracellular space]
   Genes: HGNC:10956

27. Resistance-Nodulation-Cell Division (RND) TCDB:2.A.60.1.14 (r2166)
   lithocholate [extracellular space] + glutathionyl-leuc4 [cytoplasm] + hydrogencarbonate [cytoplasm] ⇌ lithocholate [cytoplasm] + glutathionyl-leuc4 [extracellular space] + hydrogencarbonate [extracellular space]
   Genes: HGNC:10956

28. Resistance-Nodulation-Cell Division (RND) TCDB:2.A.60.1.14 (r2167)
   lithocholate [extracellular space] + S-(2,4-dinitrophenyl)glutathione [cytoplasm] + hydrogencarbonate [cytoplasm] ⇌ lithocholate [cytoplasm] + S-(2,4-dinitrophenyl)glutathione [extracellular space] + hydrogencarbonate [extracellular space]
   Genes: HGNC:10956

29. Resistance-Nodulation-Cell Division (RND) TCDB:2.A.60.1.14 (r2168)
   lithocholate [extracellular space] + S-glutathionyl-ethacrynic-acid [cytoplasm] + hydrogencarbonate [cytoplasm] ⇌ lithocholate [cytoplasm] + S-glutathionyl-ethacrynic-acid [extracellular space] + hydrogencarbonate [extracellular space]
   Genes: HGNC:10956

30. Resistance-Nodulation-Cell Division (RND) TCDB:2.A.60.1.14 (r2174)
   glycolithocholate [extracellular space] + S-glutathionyl-ethacrynic-acid [cytoplasm] + hydrogencarbonate [cytoplasm] ⇌ glycolithocholate [cytoplasm] + S-glutathionyl-ethacrynic-acid [extracellular space] + hydrogencarbonate [extracellular space]
   Genes: HGNC:10956

31. Resistance-Nodulation-Cell Division (RND) TCDB:2.A.60.1.14 (r2145)
   glycolithocholate [extracellular space] + glutathionate(1-) [cytoplasm] + hydrogencarbonate [cytoplasm] ⇌ glycolithocholate [cytoplasm] + glutathionate(1-) [extracellular space] + hydrogencarbonate [extracellular space]
   Genes: HGNC:10956

32. Resistance-Nodulation-Cell Division (RND) TCDB:2.A.60.1.14 (r2172)
   glycolithocholate [extracellular space] + glutathionyl-leuc4 [cytoplasm] + hydrogencarbonate [cytoplasm] ⇌ glycolithocholate [cytoplasm] + glutathionyl-leuc4 [extracellular space] + hydrogencarbonate [extracellular space]
   Genes: HGNC:10956

33. Resistance-Nodulation-Cell Division (RND) TCDB:2.A.60.1.14 (r2173)
   glycolithocholate [extracellular space] + S-(2,4-dinitrophenyl)glutathione [cytoplasm] + hydrogencarbonate [cytoplasm] ⇌ glycolithocholate [cytoplasm] + S-(2,4-dinitrophenyl)glutathione [extracellular space] + hydrogencarbonate [extracellular space]
   Genes: HGNC:10956

34. leukotriene C4 transport via bicarbonate countertransport (LEUKTRC4t)
   hydrogencarbonate [cytoplasm] + leukotriene C4(2-) [extracellular space] ⇌ hydrogencarbonate [extracellular space] + leukotriene C4(2-) [cytoplasm]
   Genes: HGNC:10959 or HGNC:10961

35. T4 transport via bicarbonate countertransport (THYOXt)
   hydrogencarbonate [cytoplasm] + L-thyroxine [extracellular space] ⇌ hydrogencarbonate [extracellular space] + L-thyroxine [cytoplasm]
   Genes: HGNC:10953 or HGNC:10956 or HGNC:10959 or HGNC:13819

36. Resistance-Nodulation-Cell Division (RND) TCDB:2.A.60.1.5 (r2198)
   glutathionate(1-) [cytoplasm] + hydrogencarbonate [cytoplasm] + leukotriene C4(2-) [extracellular space] ⇌ glutathionate(1-) [extracellular space] + hydrogencarbonate [extracellular space] + leukotriene C4(2-) [cytoplasm]
   Genes: HGNC:10959

37. Resistance-Nodulation-Cell Division (RND) TCDB:2.A.60.1.5 (r2201)
   glutathionate(1-) [cytoplasm] + hydrogencarbonate [cytoplasm] + leukotriene E4(1-) [extracellular space] ⇌ glutathionate(1-) [extracellular space] + hydrogencarbonate [extracellular space] + leukotriene E4(1-) [cytoplasm]
   Genes: HGNC:10959

38. Bicarbonate transport (Na/HCO3 1:3 cotransport) (3HCO3_NAt)
   3 hydrogencarbonate [extracellular space] + sodium(1+) [extracellular space] ⇌ 3 hydrogencarbonate [cytoplasm] + sodium(1+) [cytoplasm]
   Genes: HGNC:11030

39. oxalate transport via bicarbonate countertransport (OXAHCOtex)
   2 hydrogencarbonate [cytoplasm] + oxalate(2-) [extracellular space] → 2 hydrogencarbonate [extracellular space] + oxalate(2-) [cytoplasm]
   Genes: HGNC:10993 or HGNC:10994 or HGNC:3018

40. chloride transport via oxalate countertransport (2:1) (CLOXAtex2)
   2 chloride [extracellular space] + oxalate(2-) [cytoplasm] → 2 chloride [cytoplasm] + oxalate(2-) [extracellular space]
   Genes: HGNC:14472

41. sulfate transport via oxalate countertransport (2:1) (SO4OXAtex2)
   oxalate(2-) [cytoplasm] + 2 sulfate [extracellular space] → oxalate(2-) [extracellular space] + 2 sulfate [cytoplasm]
   Genes: HGNC:14472

42. sulfate transport via sodium symport (SO4t4_2)
   2 sodium(1+) [extracellular space] + sulfate [extracellular space] ⇌ 2 sodium(1+) [cytoplasm] + sulfate [cytoplasm]
   Genes: HGNC:15827

43. Alanine transport (Na, H coupled) (ALAtN1)
   L-alanine [extracellular space] + H+ [cytoplasm] + 2 sodium(1+) [extracellular space] ⇌ L-alanine [cytoplasm] + H+ [extracellular space] + 2 sodium(1+) [cytoplasm]
   Genes: HGNC:18044 or HGNC:18070

44. L-alanine reversible transport via proton symport (ALAt2r)
   L-alanine [extracellular space] + H+ [extracellular space] ⇌ L-alanine [cytoplasm] + H+ [cytoplasm]
   Genes: HGNC:18761 or HGNC:18762

45. L-alanine/L-threonine Na-dependent exchange (Thr-L in) (THRALANaEx)
   L-alanine [cytoplasm] + sodium(1+) [extracellular space] + L-threonine [extracellular space] → L-alanine [extracellular space] + sodium(1+) [cytoplasm] + L-threonine [cytoplasm]
   Genes: HGNC:10942 or HGNC:10943

46. Asparagine transport (Na, H coupled) (ASNtN1)
   L-asparagine [extracellular space] + H+ [cytoplasm] + 2 sodium(1+) [extracellular space] ⇌ L-asparagine [cytoplasm] + H+ [extracellular space] + 2 sodium(1+) [cytoplasm]
   Genes: HGNC:18044 or HGNC:18070

47. choline, sodium cotransport (CHOLt4)
   choline [extracellular space] + sodium(1+) [extracellular space] ⇌ choline [cytoplasm] + sodium(1+) [cytoplasm]
   Genes: HGNC:14025

48. Choline uniport (CHOLtu)
   choline [extracellular space] ⇌ choline [cytoplasm]
   Genes: HGNC:10966 or HGNC:10969

49. D-fructose transport  via sodium cotransport (FRUt4)
   D-fructose [extracellular space] + sodium(1+) [extracellular space] ⇌ D-fructose [cytoplasm] + sodium(1+) [cytoplasm]
   Genes: HGNC:22146 or HGNC:23155

50. galactose transport via sodium symport (GALt4)
   D-galactose [extracellular space] + sodium(1+) [extracellular space] ⇌ D-galactose [cytoplasm] + sodium(1+) [cytoplasm]
   Genes: HGNC:11037 or HGNC:22146 or HGNC:23155

51. galactose transport (uniport) (GALt1r)
   D-galactose [extracellular space] ⇌ D-galactose [cytoplasm]
   Genes: HGNC:11005 or HGNC:11006 or HGNC:11007 or HGNC:13444 or HGNC:13812

52. D-galactose transport  via proton symport (GALt2_2)
   D-galactose [extracellular space] + 2 H+ [extracellular space] ⇌ D-galactose [cytoplasm] + 2 H+ [cytoplasm]
   Genes: HGNC:11036

53. glucose transport via sodium symport (GLCt4)
   D-glucopyranose [extracellular space] + sodium(1+) [extracellular space] ⇌ D-glucopyranose [cytoplasm] + sodium(1+) [cytoplasm]
   Genes: HGNC:11037 or HGNC:11038 or HGNC:22146 or HGNC:23091 or HGNC:23155 or HGNC:28750

54. D-glucose transport in via proton symport (GLCt2_2)
   D-glucopyranose [extracellular space] + 2 H+ [extracellular space] ⇌ D-glucopyranose [cytoplasm] + 2 H+ [cytoplasm]
   Genes: HGNC:11036

55. D-mannose transport via sodium cotransport (MANt4)
   D-mannose [extracellular space] + sodium(1+) [extracellular space] ⇌ D-mannose [cytoplasm] + sodium(1+) [cytoplasm]
   Genes: HGNC:22146 or HGNC:23155

56. mannose transport (uniport) (MANt1r)
   D-mannose [extracellular space] ⇌ D-mannose [cytoplasm]
   Genes: HGNC:11005 or HGNC:11006 or HGNC:11007

57. Na+ / iodide cotransport (NAIt)
   iodide [extracellular space] + 2 sodium(1+) [extracellular space] ⇌ iodide [cytoplasm] + 2 sodium(1+) [cytoplasm]
   Genes: HGNC:11040

58. sodium proton antiporter (H:NA is 1:1) (NAt3_1)
   H+ [extracellular space] + sodium(1+) [cytoplasm] ⇌ H+ [cytoplasm] + sodium(1+) [extracellular space]
   Genes: HGNC:11071 or HGNC:11072 or HGNC:11073 or HGNC:11077 or HGNC:11078

59. Glutamate transport via Na, H symport and K antiport (GLUt6)
   L-glutamate(1-) [extracellular space] + H+ [extracellular space] + potassium(1+) [cytoplasm] + 3 sodium(1+) [extracellular space] → L-glutamate(1-) [cytoplasm] + H+ [cytoplasm] + potassium(1+) [extracellular space] + 3 sodium(1+) [cytoplasm]
   Genes: HGNC:10939 or HGNC:10940 or HGNC:10941 or HGNC:10944 or HGNC:10945

60. Seratonin reversible transport in via sodium symport/potassium antiport (1:2) (SRTNt6_2_r)
   2 potassium(1+) [cytoplasm] + 2 sodium(1+) [extracellular space] + serotonin(1+) [extracellular space] ⇌ 2 potassium(1+) [extracellular space] + 2 sodium(1+) [cytoplasm] + serotonin(1+) [cytoplasm]
   Genes: HGNC:11050

61. sodium/ammonium proton antiporter (NAt5)
   sodium(1+) [cytoplasm] + ammonium [extracellular space] ⇌ sodium(1+) [extracellular space] + ammonium [cytoplasm]
   Genes: HGNC:11071 or HGNC:11072 or HGNC:11073

62. Serine transport (Na, H coupled) (SERtN1)
   H+ [cytoplasm] + 2 sodium(1+) [extracellular space] + L-serine [extracellular space] ⇌ H+ [extracellular space] + 2 sodium(1+) [cytoplasm] + L-serine [cytoplasm]
   Genes: HGNC:18070

63. succinate transport via sodium symport (SUCCt4_2)
   2 sodium(1+) [extracellular space] + succinate(2-) [extracellular space] ⇌ 2 sodium(1+) [cytoplasm] + succinate(2-) [cytoplasm]
   Genes: HGNC:10917

64. taurine transport (sodium symport) (2:1) (TAURt4_2_r)
   2 sodium(1+) [extracellular space] + taurine [extracellular space] ⇌ 2 sodium(1+) [cytoplasm] + taurine [cytoplasm]
   Genes: HGNC:11052

65. citrate transport via sodium symport (CITt4_4)
   citrate(3-) [extracellular space] + 4 sodium(1+) [extracellular space] ⇌ citrate(3-) [cytoplasm] + 4 sodium(1+) [cytoplasm]
   Genes: HGNC:23089

66. Active transport (r1088)
   citrate(3-) [extracellular space] + H+ [extracellular space] ⇌ citrate(3-) [cytoplasm] + H+ [cytoplasm]

67. phosphate transport in/out via Na+ symporter (PIt8)
   1.5 sodium(1+) [extracellular space] + phosphate [extracellular space] ⇌ 1.5 sodium(1+) [cytoplasm] + phosphate [cytoplasm]
   Genes: HGNC:10946 or HGNC:10947

68. phosphate transport in/out via two Na+ symporter (PIt9)
   2 sodium(1+) [extracellular space] + phosphate [extracellular space] ⇌ 2 sodium(1+) [cytoplasm] + phosphate [cytoplasm]
   Genes: HGNC:20305

69. transport of L-Cysteine into the cell coupled with co-transport with Sodium and counter transport with proton by SNAT5 transporter. (CYSSNAT5tc)
   L-cysteine [extracellular space] + H+ [cytoplasm] + sodium(1+) [extracellular space] ⇌ L-cysteine [cytoplasm] + H+ [extracellular space] + sodium(1+) [cytoplasm]
   Genes: HGNC:18070

70. Transport of 5-oxoprolinate (5OXPROt)
   5-oxoprolinate [extracellular space] + 2 sodium(1+) [extracellular space] ⇌ 5-oxoprolinate [cytoplasm] + 2 sodium(1+) [cytoplasm]

71. L-tyrosine transport in via sodium symport (TYRt4)
   sodium(1+) [extracellular space] + L-tyrosine [extracellular space] → sodium(1+) [cytoplasm] + L-tyrosine [cytoplasm]
   Genes: HGNC:11047 or (HGNC:13557 and HGNC:27960) or (HGNC:27960 and HGNC:29437)

72. L-tyrosine transport (TYRt)
   L-tyrosine [extracellular space] ⇌ L-tyrosine [cytoplasm]
   Genes: HGNC:17027

73. Concentrative Nucleoside Transporter (CNT) TCDB:2.A.41.2.3 (r1043)
   2'-deoxyadenosine [extracellular space] + sodium(1+) [extracellular space] → 2'-deoxyadenosine [cytoplasm] + sodium(1+) [cytoplasm]
   Genes: HGNC:11001 or HGNC:16484

74. Major Facilitator(MFS) TCDB:2.A.18.6.3 (r1144)
   L-glutamate(1-) [extracellular space] + sodium(1+) [extracellular space] → L-glutamate(1-) [cytoplasm] + sodium(1+) [cytoplasm]

75. Glycoside-Pentoside-Hexuronide (GPH):Cation Symporter TCDB:2.A.28.1.1 (r1500)
   glycolithocholate [extracellular space] + 2 sodium(1+) [extracellular space] → glycolithocholate [cytoplasm] + 2 sodium(1+) [cytoplasm]
   Genes: HGNC:10905

76. transport of L-Proline by the apical IMINO amino acid transporters in kidney and intestine (PROIMINOtc)
   chloride [extracellular space] + 2 sodium(1+) [extracellular space] + L-proline [extracellular space] → chloride [cytoplasm] + 2 sodium(1+) [cytoplasm] + L-proline [cytoplasm]
   Genes: HGNC:29437 and HGNC:30927

77. asparagine transport by B0AT3 (ASNB0AT3tc)
   L-asparagine [extracellular space] + chloride [extracellular space] + sodium(1+) [extracellular space] → L-asparagine [cytoplasm] + chloride [cytoplasm] + sodium(1+) [cytoplasm]
   Genes: HGNC:26441 and HGNC:29437

78. carnitine transport by ATB0 (CRNATBtc)
   chloride [extracellular space] + (R)-carnitine [extracellular space] + 2 sodium(1+) [extracellular space] → chloride [cytoplasm] + (R)-carnitine [cytoplasm] + 2 sodium(1+) [cytoplasm]
   Genes: HGNC:11047

79. glutamine transport by B0AT3 (GLNB0AT3tc)
   chloride [extracellular space] + L-glutamine [extracellular space] + sodium(1+) [extracellular space] → chloride [cytoplasm] + L-glutamine [cytoplasm] + sodium(1+) [cytoplasm]
   Genes: HGNC:26441 and HGNC:29437

80. glutamate transport by B0AT3 (GLUB0AT3tc)
   chloride [extracellular space] + L-glutamate(1-) [extracellular space] + sodium(1+) [extracellular space] → chloride [cytoplasm] + L-glutamate(1-) [cytoplasm] + sodium(1+) [cytoplasm]
   Genes: HGNC:26441 and HGNC:29437

81. glycine transport by B0AT3 (GLYB0AT3tc)
   chloride [extracellular space] + glycine [extracellular space] + sodium(1+) [extracellular space] → chloride [cytoplasm] + glycine [cytoplasm] + sodium(1+) [cytoplasm]
   Genes: HGNC:26441 and HGNC:29437

82. serine transport by B0AT3 (SERB0AT3tc)
   chloride [extracellular space] + sodium(1+) [extracellular space] + L-serine [extracellular space] → chloride [cytoplasm] + sodium(1+) [cytoplasm] + L-serine [cytoplasm]
   Genes: HGNC:26441 and HGNC:29437

83. Serotonin uniport (SRTNtu)
   serotonin(1+) [extracellular space] ⇌ serotonin(1+) [cytoplasm]
   Genes: HGNC:10963 or HGNC:10966

84. serotonin transport by ENT4 (SRTNENT4tc)
   H+ [extracellular space] + serotonin(1+) [extracellular space] ⇌ H+ [cytoplasm] + serotonin(1+) [cytoplasm]
   Genes: HGNC:23097

85. L-lactate reversible transport via proton symport (L_LACt2r)
   H+ [extracellular space] + (S)-lactate [extracellular space] ⇌ H+ [cytoplasm] + (S)-lactate [cytoplasm]
   Genes: HGNC:10922 or HGNC:10924 or HGNC:10928 or HGNC:16270

86. Major Facilitator(MFS) TCDB:2.A.1.13.1 (r2128)
   (S)-lactate [extracellular space] + all-trans-retinoate [cytoplasm] ⇌ (S)-lactate [cytoplasm] + all-trans-retinoate [extracellular space]

87. Major Facilitator(MFS) TCDB:2.A.1.13.1 (r2123)
   propionate [extracellular space] + all-trans-retinoate [cytoplasm] ⇌ propionate [cytoplasm] + all-trans-retinoate [extracellular space]

88. pyruvate reversible transport via proton symport (PYRt2r)
   H+ [extracellular space] + pyruvate [extracellular space] ⇌ H+ [cytoplasm] + pyruvate [cytoplasm]
   Genes: HGNC:10922 or HGNC:10924 or HGNC:10928

89. acetoacetate transport via proton symport (ACACt2)
   acetoacetate [extracellular space] + H+ [extracellular space] ⇌ acetoacetate [cytoplasm] + H+ [cytoplasm]
   Genes: HGNC:10922 or HGNC:10928

90. acetaldehyde reversible transport (ACALDt)
   acetaldehyde [extracellular space] ⇌ acetaldehyde [cytoplasm]

91. adenosine facilated transport in cytosol (ADNt)
   adenosine [extracellular space] ⇌ adenosine [cytoplasm]
   Genes: HGNC:11003 or HGNC:11004

92. adenosine transport CNT3 (ADNCNT3tc)
   adenosine [extracellular space] + H+ [extracellular space] ⇌ adenosine [cytoplasm] + H+ [cytoplasm]
   Genes: HGNC:16484 or HGNC:23097

93. ADPribose transport (ADPRIBt)
   ADP-D-ribose(2-) [extracellular space] → ADP-D-ribose(2-) [cytoplasm]
   Genes: HGNC:1667

94. L-arabinoase extracellular transport (ARAB_Lt)
   L-arabinose [extracellular space] ⇌ L-arabinose [cytoplasm]

95. beta-carotene transport via diffusion (CAROtr)
   beta-carotene [extracellular space] ⇌ beta-carotene [cytoplasm]

96. Cys-Gly transport in via proton symport (CGLYt3_2_)
   L-cysteinylglycine [extracellular space] + 2 H+ [extracellular space] → L-cysteinylglycine [cytoplasm] + 2 H+ [cytoplasm]
   Genes: HGNC:10921

97. CO2 transporter via diffusion (CO2t)
   CO2 [extracellular space] ⇌ CO2 [cytoplasm]

98. CO transporter via diffusion (COt)
   carbon monoxide [cytoplasm] ⇌ carbon monoxide [extracellular space]

99. cytidine facilated transport in cytosol (CYTDt)
   cytidine [extracellular space] ⇌ cytidine [cytoplasm]
   Genes: HGNC:11003 or HGNC:11004

100. diacylglycerol transport (DAGt)
   diglyceride [extracellular space] ⇌ diglyceride [cytoplasm]

101. D-lactate transport via proton symport (D_LACt2)
   H+ [extracellular space] + (R)-lactate [extracellular space] ⇌ H+ [cytoplasm] + (R)-lactate [cytoplasm]
   Genes: HGNC:10922 or HGNC:10924 or HGNC:10928 or HGNC:16270

102. ethanol reversible transport (ETOHt)
   ethanol [extracellular space] ⇌ ethanol [cytoplasm]

103. iron (II) transport (FE2t)
   iron(2+) [extracellular space] → iron(2+) [cytoplasm]

104. blood group intracellular transport (FUC13GALACGLCGAL14ACGLCGALGLUSIDEte)
   III3Fuc-nLc6Cer [extracellular space] ⇌ III3Fuc-nLc6Cer [cytoplasm]

105. blood group intracellular transport (FUC14GALACGLCGALGLUSIDEte)
   Lea glycolipid [extracellular space] ⇌ Lea glycolipid [cytoplasm]

106. blood group intracellular transport (FUCFUCFUCGALACGLC13GALACGLCGAL14ACGLCGALGLUSIDEte)
   (Gal)4 (Glc)1 (GlcNAc)3 (LFuc)3 (Cer)1 [extracellular space] ⇌ (Gal)4 (Glc)1 (GlcNAc)3 (LFuc)3 (Cer)1 [cytoplasm]

107. blood group intracellular transport (FUCFUCFUCGALACGLCGAL14ACGLCGALGLUSIDEte)
   (Gal)3 (Glc)1 (GlcNAc)2 (LFuc)3 (Cer)1 [extracellular space] ⇌ (Gal)3 (Glc)1 (GlcNAc)2 (LFuc)3 (Cer)1 [cytoplasm]

108. blood group intracellular transport (FUCGAL14ACGLCGALGLUSIDEte)
   Lacto-N-fucopentaosyl III ceramide [extracellular space] ⇌ Lacto-N-fucopentaosyl III ceramide [cytoplasm]

109. glucose transport via membrane vesicle (GLCMter)
   D-glucopyranose [endoplasmic reticulum] → D-glucopyranose [extracellular space]

110. L-glycerate export (GLYC_St)
   glycerate [cytoplasm] → glycerate [extracellular space]

111. hydrogen peroxide transport via diffusion (H2O2t)
   hydrogen peroxide [extracellular space] ⇌ hydrogen peroxide [cytoplasm]

112. Inosine transport (diffusion) (INSt)
   inosine [extracellular space] ⇌ inosine [cytoplasm]
   Genes: HGNC:11003 or HGNC:11004

113. monoacylglycerol 2 transport (MAGt)
   monoglyceride [extracellular space] ⇌ monoglyceride [cytoplasm]

114. maltose transport (uniport) (MALTt1r)
   maltose [extracellular space] ⇌ maltose [cytoplasm]
   Genes: HGNC:11007

115. n2m2nmasn transport, Golgi to extracellular (N2M2NMASNt)
   N-Acetyl-beta-D-glucosaminyl-1,2-alpha-D-mannosyl-1,3-(N-acetyl-beta-D-glucosaminyl-1,2-alpha-D-mannosyl-1,6)-(N-acetyl-beta-D-glucosaminyl-1,4)-beta-D-mannosyl-1,4-N-acetyl-beta-D-glucosaminyl-R [Golgi apparatus] → N-Acetyl-beta-D-glucosaminyl-1,2-alpha-D-mannosyl-1,3-(N-acetyl-beta-D-glucosaminyl-1,2-alpha-D-mannosyl-1,6)-(N-acetyl-beta-D-glucosaminyl-1,4)-beta-D-mannosyl-1,4-N-acetyl-beta-D-glucosaminyl-R [extracellular space]

116. ammonia transport via proton antiport (NH4t3r)
   H+ [extracellular space] + ammonium [cytoplasm] ⇌ H+ [cytoplasm] + ammonium [extracellular space]
   Genes: HGNC:10006 or HGNC:14572

117. superoxide anion transport via diffusion (extracellular) (O2St)
   superoxide [cytoplasm] ⇌ superoxide [extracellular space]

118. o2 transport (diffusion) (O2t)
   dioxygen [extracellular space] ⇌ dioxygen [cytoplasm]

119. phosphatidylethanolamine transport (PEt)
   phosphatidylethanolamine [extracellular space] ⇌ phosphatidylethanolamine [cytoplasm]

120. phosphatidylserine transport (PSt3)
   phosphatidyl-L-serine(1-) [extracellular space] ⇌ phosphatidyl-L-serine(1-) [cytoplasm]

121. ribose transport via diffusion (RIBt)
   D-ribose [extracellular space] ⇌ D-ribose [cytoplasm]

122. sphingosylphosphorylcholine transport (diffusion) (SPC_HSt)
   sphingosylphosphocholine acid [cytoplasm] ⇌ sphingosylphosphocholine acid [extracellular space]

123. sph1p transport (SPH1Pte)
   sphinganine 1-phosphate(1-) [cytoplasm] ⇌ sphinganine 1-phosphate(1-) [extracellular space]

124. tetrahydrofolate transport via anion exchange (THFt2)
   H2O [cytoplasm] + (6S)-5,6,7,8-tetrahydrofolate(2-) [extracellular space] ⇌ H2O [extracellular space] + (6S)-5,6,7,8-tetrahydrofolate(2-) [cytoplasm]
   Genes: HGNC:10937

125. Thiamine transport in via proton  antiport (THMt3)
   H+ [cytoplasm] + thiamine(1+) [extracellular space] ⇌ H+ [extracellular space] + thiamine(1+) [cytoplasm]
   Genes: HGNC:10938 or HGNC:16266

126. Thiamine triphosphate transport in via anion antiport (THMTPt)
   3 H2O [extracellular space] + thiamine(1+) triphosphate(4-) [cytoplasm] → 3 H2O [cytoplasm] + thiamine(1+) triphosphate(4-) [extracellular space]
   Genes: HGNC:10937

127. Urea transport via facilitate diffusion (UREAt)
   Urea [extracellular space] ⇌ Urea [cytoplasm]
   Genes: HGNC:10918 or HGNC:10919 or HGNC:11036 or HGNC:11040

128. urea, water cotransport (UREAt5)
   H2O [extracellular space] + Urea [extracellular space] ⇌ H2O [cytoplasm] + Urea [cytoplasm]
   Genes: HGNC:11036

129. uridine facilated transport in cytosol (URIt)
   uridine [extracellular space] ⇌ uridine [cytoplasm]
   Genes: HGNC:11003 or HGNC:11004

130. uridine transport in via proton symport reversible (URIt2r)
   H+ [extracellular space] + uridine [extracellular space] ⇌ H+ [cytoplasm] + uridine [cytoplasm]
   Genes: HGNC:16484

131. Vitamin D3 release (VITD3t)
   calciol [cytoplasm] → calciol [extracellular space]

132. xenobiotic transport (WHHDCAte)
   16-hydroxypalmitate [extracellular space] ⇌ 16-hydroxypalmitate [cytoplasm]

133. Amino Acid-Polyamine-Organocation (APC) TCDB:2.A.3.3.2 (r0817)
   L-citrulline [cytoplasm] ⇌ L-citrulline [extracellular space]

134. Amino Acid-Polyamine-Organocation (APC) TCDB:2.A.3.8.15 (r0946)
   L-citrulline [cytoplasm] + ornithine [extracellular space] ⇌ L-citrulline [extracellular space] + ornithine [cytoplasm]
   Genes: HGNC:11067

135. Facilitated diffusion (r0892)
   UTP(4-) [cytoplasm] ⇌ UTP(4-) [extracellular space]

136. Amino acid transporter ATB0+ Facilitated diffusion (r0899)
   beta-alanine [cytoplasm] ⇌ beta-alanine [extracellular space]

137. Free diffusion (r0940)
   hydrosulfide [cytoplasm] ⇌ hydrosulfide [extracellular space]

138. Transport reaction (r1030)
   Xanthurenic acid [cytoplasm] ⇌ Xanthurenic acid [extracellular space]

139. ATP Exporter (ATP-E) TCDB:9.A.6.1.1 (r1116)
   ATP(4-) [cytoplasm] ⇌ ATP(4-) [extracellular space]

140. Major Facilitator(MFS) TCDB:2.A.1.19.1 (r2338)
   acetylcholine [extracellular space] ⇌ acetylcholine [cytoplasm]
   Genes: HGNC:10963

141. Organic anion transporter 5 Utilized transport (r2353)
   mono(glucosyluronic acid)bilirubin(2-) [extracellular space] ⇌ mono(glucosyluronic acid)bilirubin(2-) [cytoplasm]
   Genes: HGNC:18057

142. Major Facilitator(MFS) TCDB:2.A.18.8.1 (r2471)
   H+ [extracellular space] + L-serine [extracellular space] → H+ [cytoplasm] + L-serine [cytoplasm]
   Genes: HGNC:18761

143. uptake of linoleic acid by the enterocytes (LINOFATPtc)
   ATP(4-) [cytoplasm] + coenzyme A(4-) [cytoplasm] + linoleate [extracellular space] → AMP(2-) [cytoplasm] + linoleoyl-CoA [cytoplasm] + diphosphate(3-) [cytoplasm]

144. Transport of q10 (Coqe)
   coenzyme Q10 [extracellular space] ⇌ coenzyme Q10 [cytoplasm]

145. transport of ubiquinol into lymph (Q10H2e)
   ubiquinol-10 [cytoplasm] ⇌ ubiquinol-10 [extracellular space]

146. uptake of Rtotal by enterocytes (RTOTALFATPc)
   fatty acid anion [extracellular space] + ATP(4-) [cytoplasm] + coenzyme A(4-) [cytoplasm] + 4 H+ [cytoplasm] → fatty acyl-CoA [cytoplasm] + AMP(2-) [cytoplasm] + diphosphate(3-) [cytoplasm]

147. Exit of sulfocysteine into extra-cellular space (SFCYSe)
   S-sulfo-L-cysteine [cytoplasm] ⇌ S-sulfo-L-cysteine [extracellular space]

148. Transport of 4-methyl-2-oxopentanoate (4MOPte)
   4-methyl-2-oxopentanoate [extracellular space] ⇌ 4-methyl-2-oxopentanoate [cytoplasm]

149. Transport of 5-S-methyl-5-thioadenosine (5MTAte)
   5'-S-methyl-5'-thioadenosine [extracellular space] ⇌ 5'-S-methyl-5'-thioadenosine [cytoplasm]

150. Transport of S-adenosyl-L-homocysteine (AHCYSte)
   S-adenosyl-L-homocysteine [extracellular space] ⇌ S-adenosyl-L-homocysteine [cytoplasm]

151. guanosine transport in via proton symport reversible (GSNt2r)
   guanosine [extracellular space] + H+ [extracellular space] ⇌ guanosine [cytoplasm] + H+ [cytoplasm]
   Genes: HGNC:16484

152. water and glycerol transport by AQP (H2OGLYAQPt)
   glycerol [extracellular space] + H2O [extracellular space] ⇌ glycerol [cytoplasm] + H2O [cytoplasm]
   Genes: HGNC:16029 or HGNC:636 or HGNC:640 or HGNC:643